Starch and Sucrose Metabolism in Saccharomyces cerevisiae S288C
Subsystem of OptFlux repository model iND750, a genome-scale metabolic model of Saccharomyces cerevisiae S288C. It holds 2 reactions and 4 genes.

1. Endo-1,3-beta-glucan glucohydrase (13BGH), EC 3.2.1.58
   1,3-beta-D-Glucan + H2O => D-Glucose  (cytosol)
   Genes: BGL2 [YGR282C]

2. Exo-1,3-beta-glucan glucohydrase (13BGHe), EC 3.2.1.58
   1,3-beta-D-Glucan + H2O => D-Glucose  (extraorganism)
   Genes: (SPR1 [YOR190W]) or (EXG2 [YDR261C]) or (EXG1 [YLR300W])